Path2Models BMID000000140730: Arachidonic acid metabolism
Organism: Staphylococcus aureus (strain ED98)
3 reactions and 3 genes.
The model assigns no subsystems; reactions are grouped by the KEGG pathway of their KEGG reaction, so a group may be only a fragment of its pathway. Arrows are two-way because the pipeline did not curate directions.

reaction | equation | compartment | EC | gene rule | PMID
Glutathione: 15-HPETE oxidoreductase | 15(S)-HPETE(1-) + 2 glutathione <=> glutathione disulfide(2-) + H2O + 15(S)-HETE(1-) | intracellular | 1.11.1.9 | SAAV_1279 or SAAV_2688 | -
Glutathione: 5-HPETE oxidoreductase | 2 glutathione + 5(S)-HPTE <=> glutathione disulfide(2-) + H2O + 5-hydroxy-6E,8Z,11Z,14Z-icosatetraenoate | intracellular | 1.11.1.9 | SAAV_1279 or SAAV_2688 | -
(5-Glutamyl)-peptide:amino-acid 5-glutamyltransferase | H(+) + an L-amino acid + leukotriene C4 <=> 5-L-glutamyl amino acid + leukotriene D4 | intracellular | 2.3.2.2 | SAAV_0175 | -